A KEGG organism pathway
Organism: Bifidobacterium animalis subsp. lactis DSM 10140 (Prokaryotes > Bacteria > Actinomycetota > Bifidobacterium)
The steps and any description are KEGG's general ones. This genome's genes are matched to them by orthology.

Genes:
* secE (Balat_0308): preprotein translocase subunit SecE [K03073]
* Balat_0849: hypothetical protein [K03075]
* Balat_0402: preprotein translocase subunit SecY [K03076]
* Balat_0819: hypothetical protein [K03210]
* Balat_1628: Preprotein translocase subunit [K03217]
* Balat_1110: preprotein translocase subunit SecA [K03070; EC 7.4.2.8]
* Balat_0189: FtsY signal recognition particle [K03110]
* Balat_0271: signal recognition particle protein [K03106; EC 3.6.5.4]

The pathway described above: Bacterial secretion system - Bifidobacterium animalis subsp. lactis DSM 10140
KEGG pathway blt03070
Class: Environmental Information Processing > Membrane transport

Gram-negative bacteria secrete a wide range of proteins whose functions include biogenesis of organelles, such as pilli and flagella, nutrient acquisition, virulence, and efflux of drugs and other toxins. Six distinct secretion systems have been shown to mediate protein export through the inner and outer membranes of Gram-negative bacteria. These pathways are highly conserved throughout the Gram-negative bacterial species. In Gram-positive bacteria, secreted proteins are commonly translocated across the single membrane by the Sec pathway or the two-arginine (Tat) pathway.
